KBase model GCF_000013745.1: Naphthalene degradation
Organism: Rhodopseudomonas palustris BisB18
4 reactions and 4 genes.
The model file names no subsystems; reactions are grouped by the subsystem or pathway that their identifiers have in BiGG, VMH, KEGG or MetaCyc, so a group may be only a fragment of its pathway.

reaction | equation | compartment | EC | gene rule | PMID
rxn04713_c0: rxn04713 | Succinyl-CoA + Naphthyl-2-methyl-succinic acid ⇌ Succinate + Naphthyl-2-methyl-succinyl-CoA | cytosol | 2.8.3.- | RPC_RS04175 and RPC_RS03210 and RPC_RS04170 | -
rxn04724_c0: salicylate,NADH:oxygen oxidoreductase (1-hydroxylating,decarboxylating) | NADH + O2 + 2 H+ + 3-Methylsalicylate → H2O + NAD + CO2 + 3-Methylcatechol | cytosol | 1.14.13.1 | RPC_RS15795 | -
rxn04748_c0: salicylate,NADH:oxygen oxidoreductase (1-hydroxylating,decarboxylating) | NADH + O2 + 2 H+ + m-Cresotic acid → H2O + NAD + CO2 + 4-Methylcatechol | cytosol | 1.14.13.1 | RPC_RS15795 | -
rxn04745_c0: salicylate,NADH:oxygen oxidoreductase (1-hydroxylating,decarboxylating) | NADH + O2 + 2 H+ + 4-Hydroxymethylsalicylate → H2O + NAD + CO2 + 4-Hydroxymethylcatechol | cytosol | 1.14.13.1 | RPC_RS15795 | -